One subsystem of EMBL GEMs Klebsiella aerogenes KCTC 2190, a genome-scale metabolic model of Klebsiella aerogenes KCTC 2190: 3 reactions and 4 genes.
The model file names no subsystems; reactions are grouped by the subsystem or pathway that their identifiers have in BiGG, VMH, KEGG or MetaCyc, so a group may be only a fragment of its pathway.

reaction | equation | compartment | EC | gene rule | PMID
Fatty acid oxidation (tetradecanoate) | ATP + 7 Coenzyme A + 6 Flavin adenine dinucleotide oxidized + 6 H2O + 6 Nicotinamide adenine dinucleotide + Tetradecanoate (n-C14:0) -> 7 Acetyl-CoA + AMP + 6 Flavin adenine dinucleotide reduced + 6 H+ + 6 Nicotinamide adenine dinucleotide - reduced + Diphosphate | cytosol | - | YP_004591812.1 and YP_004591813.1 and YP_004592567.1 and YP_004594688.1 | -
Fatty acid oxidation (n-C16:0) | ATP + 8 Coenzyme A + 7 Flavin adenine dinucleotide oxidized + 7 H2O + Hexadecanoate (n-C16:0) + 7 Nicotinamide adenine dinucleotide -> 8 Acetyl-CoA + AMP + 7 Flavin adenine dinucleotide reduced + 7 H+ + 7 Nicotinamide adenine dinucleotide - reduced + Diphosphate | cytosol | - | YP_004591812.1 and YP_004591813.1 and YP_004592567.1 and YP_004594688.1 | -
Fatty acid oxidation (octadecanoate) | ATP + 9 Coenzyme A + 8 Flavin adenine dinucleotide oxidized + 8 H2O + 8 Nicotinamide adenine dinucleotide + Octadecanoate (n-C18:0) -> 9 Acetyl-CoA + AMP + 8 Flavin adenine dinucleotide reduced + 8 H+ + 8 Nicotinamide adenine dinucleotide - reduced + Diphosphate | cytosol | - | YP_004591812.1 and YP_004591813.1 and YP_004592567.1 and YP_004594688.1 | -

Subsystem: Fatty Acid Metabolism